2-Oxocarboxylic acid metabolism - Acetobacter sp. JWB
KEGG pathway acet01210
Organism: Acetobacter sp. JWB (Prokaryotes > Bacteria > Alphaproteobacteria > Acetobacter)
Derived from the reference map by orthology, which does not show that the pathway is active here.
Class: Pathway map

2-Oxocarboxylic acids, also called 2-oxo acids and alpha-keto acids, are the most elementary set of metabolites that includes pyruvate (2-oxopropanoate), 2-oxobutanoate, oxaloacetate (2-oxosuccinate) and 2-oxoglutarate. This diagram illustrates the architecture of chain extension and modification reaction modules for 2-oxocarboxylic acids. The chain extension module RM001 is a tricarboxylic pathway where acetyl-CoA derived carbon is used to extend the chain length by one. The chain modification modules RM002 (including RM032) and RM033, together with a reductive amination step (RC00006 or RC00036), generate basic and branched-chain amino acids, respectively. The modification module RM030 is used in the biosynthesis of glucosinolates, a class of plant secondary metabolites, for conversion to oxime followed by addition of thio-glucose moiety. Furthermore, the chain extension from 2-oxoadipate to 2-oxosuberate is followed by coenzyme B biosynthesis in methonogenic archaea.

Valine/isoleucine biosynthesis, pyruvate => valine / 2-oxobutanoate => isoleucine (module M00019, complete in this genome):
Step 1: Pyruvate => (S)-2-Acetolactate. (S)-2-Acetolactate + CO2 <=> 2 Pyruvate (R00226, EC 2.2.1.6). Catalysed by acetolactate synthase I/II/III large subunit: DS739_02055, ilvB (DS739_09805); acetolactate synthase I/III small subunit: DS739_09800.
Step 2: (S)-2-Acetolactate <=> 3-Hydroxy-3-methyl-2-oxobutanoic acid (R05071, EC 1.1.1.86). Catalysed by ketol-acid reductoisomerase: DS739_09795.
Step 3: 3-Hydroxy-3-methyl-2-oxobutanoic acid => (R)-2,3-Dihydroxy-3-methylbutanoate. (R)-2,3-Dihydroxy-3-methylbutanoate + NADP+ <=> 3-Hydroxy-3-methyl-2-oxobutanoic acid + NADPH + H+ (R04440, EC 1.1.1.86). Catalysed by ketol-acid reductoisomerase: DS739_09795.
Alternative to steps 2-3: (S)-2-Acetolactate => (R)-2,3-Dihydroxy-3-methylbutanoate. (R)-2,3-Dihydroxy-3-methylbutanoate + NADP+ <=> (S)-2-Acetolactate + NADPH + H+ (R04439, EC 1.1.1.86). Catalysed by ketol-acid reductoisomerase: DS739_09795.
Step 4: (R)-2,3-Dihydroxy-3-methylbutanoate => 3-Methyl-2-oxobutanoic acid. (R)-2,3-Dihydroxy-3-methylbutanoate <=> 3-Methyl-2-oxobutanoic acid + H2O (R04441, EC 4.2.1.9). Catalysed by dihydroxy-acid dehydratase: DS739_12070.
Step 5: 3-Methyl-2-oxobutanoic acid <=> L-Valine. L-Valine + 2-Oxoglutarate <=> 3-Methyl-2-oxobutanoic acid + L-Glutamate (R01214, EC 2.6.1.42). Catalysed by branched-chain amino acid aminotransferase: DS739_10520.
Step 6: New starting compound: 2-Oxobutanoate => (S)-2-Aceto-2-hydroxybutanoate. Pyruvate + 2-Oxobutanoate <=> (S)-2-Aceto-2-hydroxybutanoate + CO2 (R08648, EC 2.2.1.6). Catalysed by acetolactate synthase I/II/III large subunit: DS739_02055, ilvB; acetolactate synthase I/III small subunit: DS739_09800.
Step 7: (S)-2-Aceto-2-hydroxybutanoate <=> (R)-3-Hydroxy-3-methyl-2-oxopentanoate (R05069, EC 1.1.1.86). Catalysed by ketol-acid reductoisomerase: DS739_09795.
Step 8: (R)-3-Hydroxy-3-methyl-2-oxopentanoate => (R)-2,3-Dihydroxy-3-methylpentanoate. (R)-2,3-Dihydroxy-3-methylpentanoate + NADP+ <=> (R)-3-Hydroxy-3-methyl-2-oxopentanoate + NADPH + H+ (R05068, EC 1.1.1.86). Catalysed by ketol-acid reductoisomerase: DS739_09795.
Step 9: (R)-2,3-Dihydroxy-3-methylpentanoate => (S)-3-Methyl-2-oxopentanoic acid. (R)-2,3-Dihydroxy-3-methylpentanoate <=> (S)-3-Methyl-2-oxopentanoic acid + H2O (R05070, EC 4.2.1.9). Catalysed by dihydroxy-acid dehydratase: DS739_12070.
Step 10: (S)-3-Methyl-2-oxopentanoic acid <=> L-Isoleucine. L-Isoleucine + 2-Oxoglutarate <=> (S)-3-Methyl-2-oxopentanoic acid + L-Glutamate (R02199, EC 2.6.1.42). Catalysed by branched-chain amino acid aminotransferase: DS739_10520.

Citrate cycle, first carbon oxidation, oxaloacetate => 2-oxoglutarate (module M00010, complete in this genome):
Step 1: Oxaloacetate + Acetyl-CoA => Citrate. Citrate + CoA <=> Acetyl-CoA + H2O + Oxaloacetate (R00351, EC 2.3.3.1, 2.3.3.5). Catalysed by citrate synthase: gltA (DS739_05580); 2-methylcitrate synthase: DS739_01950.
Step 2: Citrate => Isocitrate. Citrate <=> cis-Aconitate + H2O (R01325, EC 4.2.1.3). Catalysed by aconitate hydratase: acnA (DS739_12220). Then: Isocitrate <=> cis-Aconitate + H2O (R01900, EC 4.2.1.3). Catalysed by aconitate hydratase: acnA. Alternatively: Citrate <=> Isocitrate (R01324, EC 4.2.1.3). Catalysed by aconitate hydratase: acnA.
Step 3: Isocitrate => 2-Oxoglutarate. Isocitrate + NADP+ <=> Oxalosuccinate + NADPH + H+ (R01899, EC 1.1.1.42). Catalysed by isocitrate dehydrogenase: DS739_03095. Then: Oxalosuccinate <=> 2-Oxoglutarate + CO2 (R00268, EC 1.1.1.42). Catalysed by isocitrate dehydrogenase: DS739_03095. Alternatively: Isocitrate + NADP+ <=> 2-Oxoglutarate + CO2 + NADPH + H+ (R00267, EC 1.1.1.42). Catalysed by isocitrate dehydrogenase: DS739_03095. Alternatively: Isocitrate + NAD+ <=> 2-Oxoglutarate + CO2 + NADH + H+ (R00709, EC 1.1.1.41). Catalysed by isocitrate dehydrogenase (NAD+): DS739_05455.

Ornithine biosynthesis, glutamate => ornithine (module M00028, complete in this genome):
Step 1: L-Glutamate => N-Acetyl-L-glutamate. Acetyl-CoA + L-Glutamate <=> CoA + N-Acetyl-L-glutamate (R00259, EC 2.3.1.1). Catalysed by glutamate N-acetyltransferase / amino-acid N-acetyltransferase: DS739_12770.
Step 2: N-Acetyl-L-glutamate => N-Acetyl-L-glutamate 5-phosphate. ATP + N-Acetyl-L-glutamate <=> ADP + N-Acetyl-L-glutamate 5-phosphate (R02649, EC 2.7.2.8). Catalysed by acetylglutamate kinase: argB (DS739_03555).
Step 3: N-Acetyl-L-glutamate 5-phosphate => N-Acetyl-L-glutamate 5-semialdehyde. N-Acetyl-L-glutamate 5-semialdehyde + Orthophosphate + NADP+ <=> N-Acetyl-L-glutamate 5-phosphate + NADPH + H+ (R03443, EC 1.2.1.38). Catalysed by N-acetyl-gamma-glutamyl-phosphate reductase: argC (DS739_01750).
Step 4: N-Acetyl-L-glutamate 5-semialdehyde => N-Acetylornithine. N-Acetylornithine + 2-Oxoglutarate <=> N-Acetyl-L-glutamate 5-semialdehyde + L-Glutamate (R02283, EC 2.6.1.11). Catalysed by acetylornithine/N-succinyldiaminopimelate aminotransferase: DS739_03855.
Step 5: N-Acetylornithine => L-Ornithine. N-Acetylornithine + H2O <=> Acetate + L-Ornithine (R00669, EC 3.5.1.16). Catalysed by acetylornithine deacetylase: argE (DS739_13595). Alternatively: N-Acetylornithine + L-Glutamate <=> L-Ornithine + N-Acetyl-L-glutamate (R02282, EC 2.3.1.35). Catalysed by glutamate N-acetyltransferase / amino-acid N-acetyltransferase: DS739_12770.

Leucine biosynthesis, 2-oxoisovalerate => 2-oxoisocaproate (module M00432, complete in this genome):
Step 1: 3-Methyl-2-oxobutanoic acid + Acetyl-CoA => alpha-Isopropylmalate. alpha-Isopropylmalate + CoA <=> Acetyl-CoA + 3-Methyl-2-oxobutanoic acid + H2O (R01213, EC 2.3.3.13). Catalysed by 2-isopropylmalate synthase: DS739_00470.
Step 2: alpha-Isopropylmalate => (2R,3S)-3-Isopropylmalate. alpha-Isopropylmalate <=> 2-Isopropylmaleate + H2O (R03968, EC 4.2.1.33). Catalysed by 3-isopropylmalate/(R)-2-methylmalate dehydratase large subunit: leuC (DS739_08700); 3-isopropylmalate/(R)-2-methylmalate dehydratase small subunit: leuD (DS739_08695). Then: (2R,3S)-3-Isopropylmalate <=> 2-Isopropylmaleate + H2O (R04001, EC 4.2.1.33). Catalysed by 3-isopropylmalate/(R)-2-methylmalate dehydratase large subunit: leuC; 3-isopropylmalate/(R)-2-methylmalate dehydratase small subunit: leuD.
Step 3: (2R,3S)-3-Isopropylmalate => 4-Methyl-2-oxopentanoate. (2R,3S)-3-Isopropylmalate + NAD+ <=> (2S)-2-Isopropyl-3-oxosuccinate + NADH + H+ (R04426, EC 1.1.1.85). Catalysed by 3-isopropylmalate dehydrogenase: leuB (DS739_08690). Then: 4-Methyl-2-oxopentanoate + CO2 <=> (2S)-2-Isopropyl-3-oxosuccinate (R01652). Non-enzymatic.

Pyruvate oxidation, pyruvate => acetyl-CoA (module M00307, complete in this genome):
Step 1: Pyruvate + Thiamin diphosphate => 2-(alpha-Hydroxyethyl)thiamine diphosphate. Pyruvate + Thiamin diphosphate <=> 2-(alpha-Hydroxyethyl)thiamine diphosphate + CO2 (R00014, EC 1.2.4.1, 2.2.1.6). Catalysed by pyruvate dehydrogenase E1 component subunit alpha: pdhA (DS739_06325); pyruvate dehydrogenase E1 component subunit beta: DS739_06320; acetolactate synthase I/II/III large subunit: DS739_02055, ilvB; acetolactate synthase I/III small subunit: DS739_09800.
Step 2: 2-(alpha-Hydroxyethyl)thiamine diphosphate + Enzyme N6-(lipoyl)lysine <=> [Dihydrolipoyllysine-residue acetyltransferase] S-acetyldihydrolipoyllysine + Thiamin diphosphate (R03270, EC 1.2.4.1). Catalysed by pyruvate dehydrogenase E1 component subunit alpha: pdhA; pyruvate dehydrogenase E1 component subunit beta: DS739_06320.
Step 3: [Dihydrolipoyllysine-residue acetyltransferase] S-acetyldihydrolipoyllysine => Acetyl-CoA + Enzyme N6-(dihydrolipoyl)lysine. Acetyl-CoA + Enzyme N6-(dihydrolipoyl)lysine <=> CoA + [Dihydrolipoyllysine-residue acetyltransferase] S-acetyldihydrolipoyllysine (R02569, EC 2.3.1.12). Catalysed by pyruvate dehydrogenase E2 component (dihydrolipoyllysine-residue acetyltransferase): DS739_02945, DS739_06315.
Alternative to steps 1-3: Pyruvate => Acetyl-CoA. Pyruvate + CoA + NAD+ <=> Acetyl-CoA + CO2 + NADH + H+ (R00209, EC 1.2.1.104). Catalysed by pyruvate dehydrogenase E1 component subunit alpha: pdhA; pyruvate dehydrogenase E1 component subunit beta: DS739_06320; dihydrolipoyl dehydrogenase: DS739_04030, lpdA (DS739_06310); pyruvate dehydrogenase E2 component (dihydrolipoyllysine-residue acetyltransferase): DS739_02945, DS739_06315. Alternatively: 2 Reduced ferredoxin + Acetyl-CoA + CO2 + 2 H+ <=> 2 Oxidized ferredoxin + Pyruvate + CoA (R01196, EC 1.2.7.1). Catalysed by pyruvate-ferredoxin/flavodoxin oxidoreductase: nifJ (DS739_07635). Alternatively: Pyruvate + CoA + Oxidized flavodoxin <=> Acetyl-CoA + CO2 + Reduced flavodoxin (R10866, EC 1.2.8.1). Catalysed by pyruvate-ferredoxin/flavodoxin oxidoreductase: nifJ.
Step 4: Enzyme N6-(dihydrolipoyl)lysine => Enzyme N6-(lipoyl)lysine. Enzyme N6-(dihydrolipoyl)lysine + NAD+ <=> Enzyme N6-(lipoyl)lysine + NADH + H+ (R07618, EC 1.8.1.4). Catalysed by dihydrolipoyl dehydrogenase: DS739_04030, lpdA.

Isoleucine biosynthesis, pyruvate => 2-oxobutanoate (module M00535, partly present):
Step 1: Pyruvate => (R)-2-Methylmalate. Reaction R07399. No gene is listed for this step.
Step 2: (R)-2-Methylmalate => 2-Methylmaleate. (R)-2-Methylmalate <=> 2-Methylmaleate + H2O (R03896, EC 4.2.1.35). Catalysed by 3-isopropylmalate/(R)-2-methylmalate dehydratase large subunit: leuC; 3-isopropylmalate/(R)-2-methylmalate dehydratase small subunit: leuD.
Step 3: 2-Methylmaleate => D-erythro-3-Methylmalate. 2-Methylmaleate + H2O <=> D-erythro-3-Methylmalate (R03898, EC 4.2.1.35). Catalysed by 3-isopropylmalate/(R)-2-methylmalate dehydratase large subunit: leuC; 3-isopropylmalate/(R)-2-methylmalate dehydratase small subunit: leuD.
Step 4: D-erythro-3-Methylmalate => 2-Oxobutanoate. 2-Oxobutanoate + CO2 + NADH + H+ <=> D-erythro-3-Methylmalate + NAD+ (R00994, EC 1.1.1.85). Catalysed by 3-isopropylmalate dehydrogenase: leuB.

Further reactions:
L-Aspartate => 4-Phospho-L-aspartate. ATP + L-Aspartate <=> ADP + 4-Phospho-L-aspartate (R00480, EC 2.7.2.4). Catalysed by aspartate kinase: DS739_05875.
4-Phospho-L-aspartate => L-Aspartate 4-semialdehyde. L-Aspartate 4-semialdehyde + Orthophosphate + NADP+ <=> 4-Phospho-L-aspartate + NADPH + H+ (R02291, EC 1.2.1.11). Catalysed by aspartate-semialdehyde dehydrogenase: DS739_00225.
Links 2-Oxoglutarate + L-Phenylalanine and L-Glutamate + Phenylpyruvate. L-Phenylalanine + 2-Oxoglutarate <=> Phenylpyruvate + L-Glutamate (R00694, EC 2.6.1.1). Catalysed by aspartate aminotransferase: DS739_09945, DS739_09950.
Links 2-Oxoglutarate + L-Tyrosine and L-Glutamate + 3-(4-Hydroxyphenyl)pyruvate. L-Tyrosine + 2-Oxoglutarate <=> 3-(4-Hydroxyphenyl)pyruvate + L-Glutamate (R00734, EC 2.6.1.1). Catalysed by aspartate aminotransferase: DS739_09945, DS739_09950.
2-Oxoglutarate => Succinyl-CoA. 2-Oxoglutarate + CoA + NAD+ <=> Succinyl-CoA + CO2 + NADH + H+ (R08549, EC 1.2.1.105). Catalysed by 2-oxoglutarate dehydrogenase E1 component: DS739_04020; dihydrolipoyl dehydrogenase: DS739_04030, lpdA; 2-oxoglutarate dehydrogenase E2 component (dihydrolipoamide succinyltransferase): DS739_04025.
2-Oxoadipate => Glutaryl-CoA. 2-Oxoadipate + CoA + NAD+ <=> Glutaryl-CoA + CO2 + NADH + H+ (R01933, EC 1.2.1.-). Catalysed by dihydrolipoyl dehydrogenase: DS739_04030, lpdA; 2-oxoglutarate dehydrogenase E2 component (dihydrolipoamide succinyltransferase): DS739_04025.
(S)-2-Acetolactate => (R)-Acetoin. (S)-2-Acetolactate <=> (R)-Acetoin + CO2 (R02948, EC 4.1.1.5). Catalysed by acetolactate decarboxylase: budA (DS739_02050).
3-Methyl-2-oxobutanoic acid => 2-Methylpropanoyl-CoA. 3-Methyl-2-oxobutanoic acid + CoA + NAD+ <=> 2-Methylpropanoyl-CoA + CO2 + NADH + H+ (R01210, EC 1.2.1.25). Catalysed by dihydrolipoyl dehydrogenase: DS739_04030, lpdA.
2-Oxobutanoate <=> (S)-2-Aminobutanoate. (S)-2-Aminobutanoate + 2-Oxoglutarate <=> 2-Oxobutanoate + L-Glutamate (R10991, EC 2.6.1.42). Catalysed by branched-chain amino acid aminotransferase: DS739_10520.
(S)-3-Methyl-2-oxopentanoic acid => (S)-2-Methylbutanoyl-CoA. (S)-3-Methyl-2-oxopentanoic acid + CoA + NAD+ <=> (S)-2-Methylbutanoyl-CoA + CO2 + NADH + H+ (R03171, EC 1.2.1.25). Catalysed by dihydrolipoyl dehydrogenase: DS739_04030, lpdA.
Oxaloacetate <=> L-Aspartate. L-Aspartate + 2-Oxoglutarate <=> Oxaloacetate + L-Glutamate (R00355, EC 2.6.1.1). Catalysed by aspartate aminotransferase: DS739_09945, DS739_09950.
alpha-Isopropylmalate => (2R,3S)-3-Isopropylmalate. (2R,3S)-3-Isopropylmalate <=> alpha-Isopropylmalate (R10170, EC 4.2.1.33). Catalysed by 3-isopropylmalate/(R)-2-methylmalate dehydratase large subunit: leuC; 3-isopropylmalate/(R)-2-methylmalate dehydratase small subunit: leuD.
(2R,3S)-3-Isopropylmalate => 4-Methyl-2-oxopentanoate. (2R,3S)-3-Isopropylmalate + NAD+ <=> 4-Methyl-2-oxopentanoate + CO2 + NADH + H+ (R10052, EC 1.1.1.85). Catalysed by 3-isopropylmalate dehydrogenase: leuB.
4-Methyl-2-oxopentanoate <=> L-Leucine. L-Leucine + 2-Oxoglutarate <=> 4-Methyl-2-oxopentanoate + L-Glutamate (R01090, EC 2.6.1.42). Catalysed by branched-chain amino acid aminotransferase: DS739_10520.
4-Methyl-2-oxopentanoate => 3-Methylbutanoyl-CoA. 4-Methyl-2-oxopentanoate + CoA + NAD+ <=> 3-Methylbutanoyl-CoA + CO2 + NADH + H+ (R01651, EC 1.2.1.25). Catalysed by dihydrolipoyl dehydrogenase: DS739_04030, lpdA.
2-(2'-Methylthio)ethylmalic acid <=> 3-(2'-Methylthio)ethylmalic acid (R08620, EC 4.2.1.170). Catalysed by 3-isopropylmalate/(R)-2-methylmalate dehydratase large subunit: leuC.
Links 2-Oxo-5-methylthiopentanoic acid and Homomethionine. 2-Oxo-5-methylthiopentanoic acid + L-Amino acid <=> Homomethionine + 2-Oxo acid (R08622, EC 2.6.1.-). Catalysed by branched-chain amino acid aminotransferase: DS739_10520.
2-(3'-Methylthio)propylmalic acid <=> 3-(3'-Methylthio)propylmalic acid (R08624, EC 4.2.1.170). Catalysed by 3-isopropylmalate/(R)-2-methylmalate dehydratase large subunit: leuC.
Links 2-Oxo-6-methylthiohexanoic acid and Dihomomethionine. 2-Oxo-6-methylthiohexanoic acid + L-Amino acid <=> Dihomomethionine + 2-Oxo acid (R08626, EC 2.6.1.-). Catalysed by branched-chain amino acid aminotransferase: DS739_10520.
2-(4'-Methylthio)butylmalic acid <=> 3-(4'-Methylthio)butylmalic acid (R08628, EC 4.2.1.170). Catalysed by 3-isopropylmalate/(R)-2-methylmalate dehydratase large subunit: leuC.
2-(5'-Methylthio)pentylmalic acid <=> 3-(5'-Methylthio)pentylmalic acid (R08634, EC 4.2.1.170). Catalysed by 3-isopropylmalate/(R)-2-methylmalate dehydratase large subunit: leuC.
2-(6'-Methylthio)hexylmalic acid <=> 3-(6'-Methylthio)hexylmalic acid (R08641, EC 4.2.1.170). Catalysed by 3-isopropylmalate/(R)-2-methylmalate dehydratase large subunit: leuC.
2-(7'-Methylthio)heptylmalic acid <=> 3-(7'-Methylthio)heptylmalic acid (R08645, EC 4.2.1.170). Catalysed by 3-isopropylmalate/(R)-2-methylmalate dehydratase large subunit: leuC.

Modules complete in this genome:
Valine/isoleucine biosynthesis, pyruvate => valine / 2-oxobutanoate => isoleucine (M00019)
Ornithine biosynthesis, glutamate => ornithine (M00028)
Citrate cycle, first carbon oxidation, oxaloacetate => 2-oxoglutarate (M00010)
Citrate cycle, second carbon oxidation, 2-oxoglutarate => oxaloacetate (M00011)
Leucine biosynthesis, 2-oxoisovalerate => 2-oxoisocaproate (M00432)
Pyruvate oxidation, pyruvate => acetyl-CoA (M00307)

Related pathways:
Citrate cycle (TCA cycle); Arginine biosynthesis; Alanine, aspartate and glutamate metabolism; Glycine, serine and threonine metabolism; Cysteine and methionine metabolism; Valine, leucine and isoleucine biosynthesis; Lysine biosynthesis; Lysine degradation; Pyruvate metabolism; Propanoate metabolism; Methane metabolism
